One subsystem of AGORA2 Providencia alcalifaciens PAL 1, a genome-scale metabolic model of Providencia alcalifaciens PAL 1, version 2.01: 4 reactions and 4 genes.
Reactions are grouped by the subsystem they have in other AGORA2 strains.

- Adenine + 5-Phospho-alpha-D-ribose 1-diphosphate => AMP + Diphosphate in the cytoplasm. Adenine Phosphoribosyltransferase (EC 2.4.2.7, 2.4.2.8), encoded by HMPREF1566_RS18700.
- Guanine + 5-Phospho-alpha-D-ribose 1-diphosphate => GMP + Diphosphate in the cytoplasm. Guanine Phosphoribosyltransferase (EC 2.4.2.22, 2.4.2.7, 2.4.2.8), encoded by HMPREF1566_RS18875 or HMPREF1566_RS09120.
- Hypoxanthine + 5-Phospho-alpha-D-ribose 1-diphosphate => IMP + Diphosphate in the cytoplasm. Hypoxanthine Phosphoribosyltransferase (Hypoxanthine) (EC 2.4.2.8), encoded by HMPREF1566_RS18875.
- 5-Phospho-alpha-D-ribose 1-diphosphate + uracil => Diphosphate + UMP in the cytoplasm. uracil phosphoribosyltransferase (EC 2.4.2.9), encoded by HMPREF1566_RS02630.

Genes: HMPREF1566_RS18700, HMPREF1566_RS18875, HMPREF1566_RS09120, HMPREF1566_RS02630

Subsystem: Nucleotide salvage pathway